# Biosynthesis of nucleotide sugars - Silurus meridionalis (southern catfish)
KEGG pathway smeo01250
Organism: Silurus meridionalis (southern catfish) (Eukaryotes > Animals > Fishes > Siluriformes)
The steps and any description are KEGG's general ones. This genome's genes are matched to them by orthology.
Class: Pathway map

## CMP-Neu5Ac/Neu5Gc biosynthesis, animals, UDP-GlcNAc => CMP-Neu5Ac => CMP-Neu5Gc (module M00955, complete in this genome)
Step 1: UDP-N-acetyl-alpha-D-glucosamine => N-Acetyl-D-mannosamine. UDP-N-acetyl-alpha-D-glucosamine + H2O <=> N-Acetyl-D-mannosamine + UDP (R00414, EC 3.2.1.183). Catalysed by bifunctional UDP-N-acetylglucosamine 2-epimerase / N-acetylmannosamine kinase: gne (124381239).
Step 2: N-Acetyl-D-mannosamine => N-Acetyl-D-mannosamine 6-phosphate. ATP + N-Acetyl-D-mannosamine <=> ADP + N-Acetyl-D-mannosamine 6-phosphate (R02705, EC 2.7.1.60). Catalysed by bifunctional UDP-N-acetylglucosamine 2-epimerase / N-acetylmannosamine kinase: gne.
Step 3: N-Acetyl-D-mannosamine 6-phosphate => N-Acetylneuraminate 9-phosphate. N-Acetylneuraminate 9-phosphate + Orthophosphate <=> N-Acetyl-D-mannosamine 6-phosphate + Phosphoenolpyruvate + H2O (R04435, EC 2.5.1.56, 2.5.1.57). Catalysed by sialic acid synthase: 124378730, nansa (124381237).
Step 4: N-Acetylneuraminate 9-phosphate => N-Acetylneuraminate. N-Acetylneuraminate 9-phosphate + H2O <=> N-Acetylneuraminate + Orthophosphate (R01805, EC 3.1.3.29). Catalysed by N-acylneuraminate-9-phosphatase: 124376215.
Step 5: N-Acetylneuraminate <=> CMP-N-acetylneuraminate. CTP + N-Acetylneuraminate <=> Diphosphate + CMP-N-acetylneuraminate (R01117, EC 2.7.7.43). Catalysed by N-acylneuraminate/3-deoxy-D-glycero-D-galacto-nononate cytidylyltransferase: 124378729, 124400965, 124401283, 124401284, 124401666.
Step 6: CMP-N-acetylneuraminate <=> CMP-N-glycoloylneuraminate. Reaction R01115. No gene is listed for this step.

## UDP-GlcNAc biosynthesis, eukaryotes, Fru-6P => UDP-GlcNAc (module M00892, complete in this genome)
Step 1: D-Fructose 6-phosphate => D-Glucosamine 6-phosphate. L-Glutamine + D-Fructose 6-phosphate <=> L-Glutamate + D-Glucosamine 6-phosphate (R00768, EC 2.6.1.16). Catalysed by glutamine---fructose-6-phosphate transaminase (isomerizing): gfpt2 (124397968), gfpt1 (124400128).
Step 2: D-Glucosamine 6-phosphate => N-Acetyl-D-glucosamine 6-phosphate. Acetyl-CoA + D-Glucosamine 6-phosphate <=> CoA + N-Acetyl-D-glucosamine 6-phosphate (R02058, EC 2.3.1.4). Catalysed by glucosamine-phosphate N-acetyltransferase: gnpnat1 (124390436).
Step 3: N-Acetyl-D-glucosamine 6-phosphate <=> N-Acetyl-alpha-D-glucosamine 1-phosphate (R08193, EC 5.4.2.3). Catalysed by phosphoacetylglucosamine mutase: pgm3 (124400744).
Step 4: N-Acetyl-alpha-D-glucosamine 1-phosphate => UDP-N-acetyl-alpha-D-glucosamine. UTP + N-Acetyl-alpha-D-glucosamine 1-phosphate <=> Diphosphate + UDP-N-acetyl-alpha-D-glucosamine (R00416, EC 2.7.7.23). Catalysed by UDP-N-acetylglucosamine/UDP-N-acetylgalactosamine diphosphorylase: uap1l1 (124379400), uap1 (124388578).

## UDP-Glc biosynthesis, Glc => UDP-Glc (module M00549, complete in this genome)
Step 1: alpha-D-Glucose => alpha-D-Glucose 6-phosphate. ATP + alpha-D-Glucose <=> ADP + alpha-D-Glucose 6-phosphate (R01786, EC 2.7.1.1, 2.7.1.2). Catalysed by hexokinase: hk1 (124375821), hkdc1 (124375835), hk2 (124380564); glucokinase: gck (124399852).
Step 2: alpha-D-Glucose 6-phosphate => D-Glucose 1-phosphate. D-Glucose 1-phosphate <=> alpha-D-Glucose 6-phosphate (R00959, EC 5.4.2.2). Catalysed by phosphoglucomutase: 124388096, pgm1 (124391716); phosphoglucomutase / phosphopentomutase: pgm2 (124381681).
Step 3: D-Glucose 1-phosphate => UDP-glucose. UTP + D-Glucose 1-phosphate <=> Diphosphate + UDP-glucose (R00289, EC 2.7.7.9). Catalysed by UTP--glucose-1-phosphate uridylyltransferase: ugp2a (124377860), ugp2b (124389904).

## GDP-Man biosynthesis, Man => GDP-Man (module M01015, complete in this genome)
Step 1: D-Mannose => D-Mannose 6-phosphate. ATP + D-Mannose <=> ADP + D-Mannose 6-phosphate (R01326, EC 2.7.1.1). Catalysed by hexokinase: hk1, hkdc1, hk2.
Step 2: D-Mannose 6-phosphate <=> D-Mannose 1-phosphate (R01818, EC 5.4.2.8). Catalysed by phosphomannomutase: pmm2 (124377813), pmm1 (124382153).
Step 3: D-Mannose 1-phosphate => GDP-mannose. GTP + D-Mannose 1-phosphate <=> Diphosphate + GDP-mannose (R00885, EC 2.7.7.13). Catalysed by mannose-1-phosphate guanylyltransferase: gmppaa (124382986), gmppab (124384494), gmppb (124402566).

## UDP-Gal biosynthesis, Gal => UDP-Gal (module M00554, complete in this genome)
Step 1: alpha-D-Galactose => alpha-D-Galactose 1-phosphate. ATP + alpha-D-Galactose <=> ADP + alpha-D-Galactose 1-phosphate (R01092, EC 2.7.1.6). Catalysed by galactokinase: galk1 (124388825).
Step 2: alpha-D-Galactose 1-phosphate => UDP-alpha-D-galactose. UDP-glucose + alpha-D-Galactose 1-phosphate <=> D-Glucose 1-phosphate + UDP-alpha-D-galactose (R00955, EC 2.7.7.12). Catalysed by UDPglucose--hexose-1-phosphate uridylyltransferase: galt (124393163).

## GDP-L-Fuc biosynthesis, GDP-Man => GDP-L-Fuc (module M01016, complete in this genome)
Step 1: GDP-mannose => GDP-4-dehydro-6-deoxy-D-mannose. GDP-mannose <=> GDP-4-dehydro-6-deoxy-D-mannose + H2O (R00888, EC 4.2.1.47). Catalysed by GDPmannose 4,6-dehydratase: gmds (124376536).
Step 2: GDP-4-dehydro-6-deoxy-D-mannose => GDP-L-fucose. GDP-L-fucose + NADP+ <=> GDP-4-dehydro-6-deoxy-D-mannose + NADPH + H+ (R05692, EC 1.1.1.271). Catalysed by GDP-L-fucose synthase: 124377899, 124377964, 124377965, 124377966, 124377967, 124377968, 124401829.

## GDP-L-Fuc biosynthesis, L-Fuc => GDP-L-Fuc (module M01001, complete in this genome)
Step 1: L-Fucose => L-Fucose 1-phosphate. ATP + L-Fucose <=> ADP + L-Fucose 1-phosphate (R03161, EC 2.7.1.52). Catalysed by fucokinase: 124392425.
Step 2: L-Fucose 1-phosphate => GDP-L-fucose. GTP + L-Fucose 1-phosphate <=> Diphosphate + GDP-L-fucose (R01951, EC 2.7.7.30). Catalysed by fucose-1-phosphate guanylyltransferase: fpgt (124399925).

## UDP-Xyl/L-Ara biosynthesis, UDP-Glc => UDP-Xyl => UDP-L-Ala (module M00997, partly present)
Step 1: UDP-glucose => UDP-glucuronate. UDP-glucose + H2O + 2 NAD+ <=> UDP-glucuronate + 2 NADH + 2 H+ (R00286, EC 1.1.1.22). Catalysed by UDPglucose 6-dehydrogenase: ugdh (124381335).
Step 2: UDP-glucuronate => UDP-D-xylose. UDP-glucuronate <=> UDP-D-xylose + CO2 (R01384, EC 4.1.1.35). Catalysed by UDP-glucuronate decarboxylase: uxs1 (124383056).
Step 3: UDP-D-xylose <=> UDP-L-arabinose. Reaction R01473. No gene is listed for this step.

## UDP-GlcA biosynthesis, myo-inositol => GlcA => UDP-GlcA (module M00994, partly present)
Step 1: myo-Inositol => D-Glucuronate. myo-Inositol + Oxygen <=> D-Glucuronate + H2O (R01184, EC 1.13.99.1). Catalysed by inositol oxygenase: miox (124395438).
Step 2: D-Glucuronate => D-Glucuronate 1-phosphate. ATP + D-Glucuronate <=> ADP + D-Glucuronate 1-phosphate (R01476, EC 2.7.1.43). Catalysed by glucuronokinase: 124394499.
Step 3: D-Glucuronate 1-phosphate => UDP-glucuronate. Reaction R01381. No gene is listed for this step.

## Further reactions
dTDP-glucose => dTDP-4-oxo-6-deoxy-D-glucose. dTDP-glucose <=> dTDP-4-oxo-6-deoxy-D-glucose + H2O (R06513, EC 4.2.1.46). Catalysed by dTDP-glucose 4,6-dehydratase: 124386229.
D-Fructose 6-phosphate <=> D-Mannose 6-phosphate. D-Mannose 6-phosphate <=> D-Fructose 6-phosphate (R00772, EC 5.3.1.8). Catalysed by mannose-6-phosphate isomerase: mpi (124392949).
N-Acetyl-alpha-D-galactosamine 1-phosphate => UDP-N-acetyl-D-galactosamine. UTP + N-Acetyl-alpha-D-galactosamine 1-phosphate <=> Diphosphate + UDP-N-acetyl-D-galactosamine (R10183, EC 2.7.7.83). Catalysed by UDP-N-acetylglucosamine/UDP-N-acetylgalactosamine diphosphorylase: uap1l1, uap1.
D-Mannose 6-phosphate => 3-Deoxy-D-glycero-D-galacto-non-2-ulopyranosonate 9-phosphate. Phosphoenolpyruvate + D-Mannose 6-phosphate + H2O <=> 3-Deoxy-D-glycero-D-galacto-non-2-ulopyranosonate 9-phosphate + Orthophosphate (R11439, EC 2.5.1.132). Catalysed by sialic acid synthase: 124378730, nansa.
3-Deoxy-D-glycero-D-galacto-non-2-ulopyranosonate => CMP-3-deoxy-D-glycero-D-galacto-non-2-ulopyranosonate. CTP + 3-Deoxy-D-glycero-D-galacto-non-2-ulopyranosonate <=> Diphosphate + CMP-3-deoxy-D-glycero-D-galacto-non-2-ulopyranosonate (R11441, EC 2.7.7.92). Catalysed by N-acylneuraminate/3-deoxy-D-glycero-D-galacto-nononate cytidylyltransferase: 124378729, 124400965, 124401283, 124401284, 124401666.
N-Acetyl-D-glucosamine => N-Acetyl-D-glucosamine 6-phosphate. ATP + N-Acetyl-D-glucosamine <=> ADP + N-Acetyl-D-glucosamine 6-phosphate (R01201, EC 2.7.1.59). Catalysed by N-acetylglucosamine kinase: nagk (124387638).
UDP-glucose <=> UDP-alpha-D-galactose (R00291, EC 5.1.3.2). Catalysed by UDP-glucose 4-epimerase: gale (124390395).
alpha-D-Glucose 6-phosphate <=> D-Fructose 6-phosphate (R13199, EC 5.3.1.9). Catalysed by glucose-6-phosphate isomerase: gpia (124392733), gpib (124395329).
D-Fructose => D-Fructose 6-phosphate. ATP + D-Fructose <=> ADP + D-Fructose 6-phosphate (R00760, EC 2.7.1.1). Catalysed by hexokinase: hk1, hkdc1, hk2.
D-Glucosamine => D-Glucosamine 6-phosphate. ATP + D-Glucosamine <=> ADP + D-Glucosamine 6-phosphate (R01961, EC 2.7.1.1). Catalysed by hexokinase: hk1, hkdc1, hk2.
N-Acetyl-D-galactosamine => N-Acetyl-alpha-D-galactosamine 1-phosphate. N-Acetyl-D-galactosamine + ATP <=> N-Acetyl-alpha-D-galactosamine 1-phosphate + ADP (R08967, EC 2.7.1.157). Catalysed by N-acetylgalactosamine kinase: galk2 (124392279).

## Modules complete in this genome
UDP-Glc biosynthesis, Glc => UDP-Glc (M00549)
UDP-Gal biosynthesis, Gal => UDP-Gal (M00554)
UDP-GlcNAc biosynthesis, eukaryotes, Fru-6P => UDP-GlcNAc (M00892)
CMP-Neu5Ac/Neu5Gc biosynthesis, animals, UDP-GlcNAc => CMP-Neu5Ac => CMP-Neu5Gc (M00955)
GDP-L-Fuc biosynthesis, GDP-Man => GDP-L-Fuc (M01016)
UDP-GlcNAc biosynthesis, GlcNAc => UDP-GlcNAc (M01003)
GDP-Man biosynthesis, Man => GDP-Man (M01015)
GDP-L-Fuc biosynthesis, L-Fuc => GDP-L-Fuc (M01001)
GDP-Man biosynthesis, Fru-6P => GDP-Man (M01000)
